Glycine, serine, alanine, and threonine metabolism in Rhodopseudomonas palustris BisA53
Subsystem of EMBL GEMs Rhodopseudomonas palustris BisA53, a genome-scale metabolic model of Rhodopseudomonas palustris BisA53. It holds 3 reactions and 3 genes.
The model file names no subsystems; reactions are grouped by the subsystem or pathway that their identifiers have in BiGG, VMH, KEGG or MetaCyc, so a group may be only a fragment of its pathway.

reaction | equation | compartment | EC | gene rule | PMID
HSDx | L-Homoserine + NAD+ <=> L-Aspartate 4-semialdehyde + H+ + NADH | cytosol | 1.1.1.3 | WP_011664351.1 | -
L-allo-Threonine Aldolase | L-Allo-threonine => Acetaldehyde + Glycine | cytosol | 4.1.2.5 | WP_011663065.1 or WP_011664222.1 | -
Threonine aldolase | L-Threonine => Acetaldehyde + Glycine | cytosol | 4.1.2.5 | WP_011663065.1 or WP_011664222.1 | -

Genes: WP_011664351.1, WP_011663065.1, WP_011664222.1